SRR9205614.asm1 (Gibbons-Lab/2021_microbiome_course_data): Glycine and Serine Metabolism
Organism: an organism or community that the file does not name
14 reactions and 18 genes.
The model file names no subsystems; reactions are grouped by the subsystem or pathway that their identifiers have in BiGG, VMH, KEGG or MetaCyc, so a group may be only a fragment of its pathway.

1. 4-hydroxy-L-threonine aldolase
   4-Hydroxy-L-threonine <-> Glycolaldehyde + Glycine  (cytosol)

2. Glycine hydroxymethyltransferase, reversible, EC 2.1.2.1
   L-Serine + 5,6,7,8-Tetrahydrofolate <-> Glycine + H2O + 5,10-Methylenetetrahydrofolate  (cytosol)
   Genes: k141_89_134
   Rhea 15481, 15482; KEGG R00945; MetaNetX MNXR100142

3. Glycine C-acetyltransferase, EC 2.3.1.29, 2.3.1.37
   Acetyl-CoA + Glycine <-> L-2-Amino-3-oxobutanoate + CoA  (cytosol)
   Genes: k141_122_149
   Rhea 20736, 20737; KEGG R00371; MetaNetX MNXR100313

4. (S)-alpha-hydroxyglutarate dehydrogenase, EC 1.1.1.272, 1.1.1.399
   (S)-2-Hydroxyglutarate + NAD+ <-> 2-Oxoglutarate + H+ + NADH  (cytosol)
   Genes: k141_83_184
   MetaNetX MNXR95630

5. D-serine dehydrogenase
   NADP+ + D-Serine <-> 2-Aminomalonate semialdehyde + H+ + NADPH  (cytosol)
   Genes: k141_92_31
   Rhea 30107, 30108; MetaNetX MNXR97797

6. L-serine dehydrogenase, EC 1.1.1.276
   NADP+ + L-Serine <-> 2-Aminomalonate semialdehyde + H+ + NADPH  (cytosol)
   Genes: k141_92_31
   Rhea 21596, 21597; KEGG R06126; MetaNetX MNXR101242

7. Glycerate kinase, EC 2.7.1.165, 2.7.1.31
   ATP + (R)-Glycerate -> D-Glycerate 2-phosphate + ADP + H+  (cytosol)
   Genes: k141_14_12
   Rhea 27377, 27378; KEGG R08572; MetaNetX MNXR100329

8. Homoserine dehydrogenase  NADH   irreversible, EC 1.1.1.3
   L-Aspartate 4-semialdehyde + H+ + NADH -> L-Homoserine + NAD+  (cytosol)
   Genes: k141_26_259
   Rhea 15757, 15758; KEGG R01773; MetaNetX MNXR100735

9. Phosphoglycerate dehydrogenase, EC 1.1.1.95
   3-Phospho-D-glycerate + NAD+ -> 3-Phosphohydroxypyruvate + H+ + NADH  (cytosol)
   Genes: k141_77_49 or k141_82_169 or k141_83_184 or k141_83_237 or (k141_77_49 and k141_83_184)
   Rhea 12641, 12642; KEGG R01513; MetaNetX MNXR102527

10. Phosphoserine transaminase, EC 2.6.1.52
   3-Phosphohydroxypyruvate + L-Glutamate -> 2-Oxoglutarate + O-Phospho-L-serine  (cytosol)
   Genes: k141_21_242 or k141_83_236
   Rhea 14329, 14330; KEGG R04173; MetaNetX MNXR103225

11. Phosphoserine phosphatase (L-serine), EC 3.1.3.3
   H2O + O-Phospho-L-serine -> Phosphate + L-Serine  (cytosol)
   Genes: k141_27_47
   Rhea 21208, 21209; KEGG R00582; MetaNetX MNXR103260

12. L-serine deaminase, EC 4.3.1.15, 4.3.1.17, 4.3.1.19
   L-Serine -> Ammonium + Pyruvate  (cytosol)
   Genes: k141_112_8 or k141_25_83
   Rhea 19169, 19170; KEGG R00220, R00223; MetaNetX MNXR104339

13. D-serine deaminase, EC 4.3.1.18
   D-Serine -> Ammonium + Pyruvate  (cytosol)
   Genes: k141_112_8
   Rhea 13977, 13978; KEGG R00221; MetaNetX MNXR104338

14. L-threonine dehydrogenase, EC 1.1.1.103
   NAD+ + L-Threonine -> L-2-Amino-3-oxobutanoate + H+ + NADH  (cytosol)
   Genes: k141_122_150 or k141_55_147 or k141_73_236 or k141_73_63
   Rhea 13161, 13162; KEGG R01465; MetaNetX MNXR103402

Genes: k141_83_184, k141_92_31, k141_89_134, k141_122_149, k141_14_12, k141_26_259, k141_77_49, k141_82_169, k141_83_237, k141_21_242, k141_83_236, k141_27_47, k141_112_8, k141_25_83, k141_122_150, k141_55_147, k141_73_236, k141_73_63